Exchange and demand reactions in Saccharomyces cerevisiae S288C (part 4 of 4)
Subsystem of modelSCE_PHO (edkerk/pcSecYeastSpecies), a genome-scale metabolic model of Saccharomyces cerevisiae S288C. It holds 6716 reactions.

Boundary reactions, cytoplasm, closed by default: YIL109C_misfolding; YJL024C_misfolding; YJL085W_misfolding; YJR031C_misfolding; YKL210W_misfolding; YKR001C_misfolding; YLR166C_misfolding; YLR170C_misfolding; YLR208W_misfolding; YLR292C_misfolding; YML105C_misfolding; YNL064C_misfolding; YOL111C_misfolding; YOR007C_misfolding; YOR164C_misfolding; YPL096W_misfolding; YPL195W_misfolding; YPL259C_misfolding; YPR055W_misfolding; YPR088C_misfolding; YPR181C_misfolding; YBL004W_misfolding; YBL027W_misfolding; YBL041W_misfolding; YBL072C_misfolding; YBL087C_misfolding; YBL092W_misfolding; YBR031W_misfolding; YBR048W_misfolding; YBR082C_misfolding; YBR084C_A_misfolding; YBR181C_misfolding; YBR189W_misfolding; YBR191W_misfolding; YBR267W_misfolding; YCR031C_misfolding; YDL007W_misfolding; YDL061C_misfolding; YDL075W_misfolding; YDL081C_misfolding; YDL082W_misfolding; YDL083C_misfolding; YDL097C_misfolding; YDL130W_misfolding; YDL133C_A_misfolding; YDL136W_misfolding; YDL147W_misfolding; YDL184C_misfolding; YDL191W_misfolding; YDR012W_misfolding; YDR025W_misfolding; YDR064W_misfolding; YDR101C_misfolding; YDR363W_A_misfolding; YDR382W_misfolding; YDR394W_misfolding; YDR418W_misfolding; YDR427W_misfolding; YDR447C_misfolding; YDR450W_misfolding; YDR471W_misfolding; YDR500C_misfolding; YEL054C_misfolding; YER012W_misfolding; YER021W_misfolding; YER056C_A_misfolding; YER074W_misfolding; YER094C_misfolding; YER102W_misfolding; YER117W_misfolding; YER131W_misfolding; YER143W_misfolding; YFL007W_misfolding; YFL034C_A_misfolding; YFR004W_misfolding; YFR010W_misfolding; YFR031C_A_misfolding; YFR032C_A_misfolding; YFR050C_misfolding; YFR052W_misfolding; YGL011C_misfolding; YGL019W_misfolding; YGL030W_misfolding; YGL031C_misfolding; YGL048C_misfolding; YGL076C_misfolding; YGL099W_misfolding; YGL103W_misfolding; YGL123W_misfolding; YGL135W_misfolding; YGL141W_misfolding; YGL147C_misfolding; YGL173C_misfolding; YGL189C_misfolding; YGR027C_misfolding; YGR034W_misfolding; YGR085C_misfolding; YGR118W_misfolding; YGR135W_misfolding; YGR148C_misfolding; YGR214W_misfolding; YGR253C_misfolding; YHL001W_misfolding; YHL015W_misfolding; YHL030W_misfolding; YHL033C_misfolding; YHR010W_misfolding; YHR021C_misfolding; YHR027C_misfolding; YHR141C_misfolding; YHR170W_misfolding; YHR200W_misfolding; YHR203C_misfolding; YIL018W_misfolding; YIL035C_misfolding; YIL052C_misfolding; YIL069C_misfolding; YIL075C_misfolding; YIL133C_misfolding; YIR012W_misfolding; YJL001W_misfolding; YJL122W_misfolding; YJL136C_misfolding; YJL177W_misfolding; YJL189W_misfolding; YJL190C_misfolding; YJL191W_misfolding; YJR094W_A_misfolding; YJR123W_misfolding; YJR145C_misfolding; YKL006W_misfolding; YKL143W_misfolding; YKL145W_misfolding; YKL156W_misfolding; YKL180W_misfolding; YKR057W_misfolding; YLL045C_misfolding; YLR009W_misfolding; YLR022C_misfolding; YLR029C_misfolding; YLR048W_misfolding; YLR061W_misfolding; YLR074C_misfolding; YLR075W_misfolding; YLR185W_misfolding; YLR264W_misfolding; YLR287C_A_misfolding; YLR325C_misfolding; YLR333C_misfolding; YLR340W_misfolding.
Boundary reactions, cytoplasm, closed by default: YLR344W_misfolding; YLR367W_misfolding; YLR387C_misfolding; YLR388W_misfolding; YLR397C_misfolding; YLR406C_misfolding; YLR421C_misfolding; YLR441C_misfolding; YLR448W_misfolding; YML024W_misfolding; YML026C_misfolding; YML063W_misfolding; YML073C_misfolding; YML092C_misfolding; YMR116C_misfolding; YMR121C_misfolding; YMR142C_misfolding; YMR143W_misfolding; YMR194W_misfolding; YMR230W_misfolding; YMR242C_misfolding; YMR285C_misfolding; YMR314W_misfolding; YNL067W_misfolding; YNL069C_misfolding; YNL096C_misfolding; YNL110C_misfolding; YNL112W_misfolding; YNL162W_misfolding; YNL163C_misfolding; YNL178W_misfolding; YNL224C_misfolding; YNL301C_misfolding; YNL302C_misfolding; YOL038W_misfolding; YOL039W_misfolding; YOL040C_misfolding; YOL120C_misfolding; YOL121C_misfolding; YOL127W_misfolding; YOR039W_misfolding; YOR061W_misfolding; YOR063W_misfolding; YOR096W_misfolding; YOR117W_misfolding; YOR157C_misfolding; YOR182C_misfolding; YOR234C_misfolding; YOR259C_misfolding; YOR261C_misfolding; YOR267C_misfolding; YOR293W_misfolding; YOR312C_misfolding; YOR362C_misfolding; YOR369C_misfolding; YPL012W_misfolding; YPL079W_misfolding; YPL081W_misfolding; YPL090C_misfolding; YPL131W_misfolding; YPL143W_misfolding; YPL169C_misfolding; YPL198W_misfolding; YPL211W_misfolding; YPL217C_misfolding; YPL220W_misfolding; YPL249C_A_misfolding; YPR016C_misfolding; YPR043W_misfolding; YPR102C_misfolding; YPR103W_misfolding; YPR108W_misfolding; YPR132W_misfolding.
Boundary reactions, mitochondrion, closed by default: Q0045_misfolding; Q0080_misfolding; Q0085_misfolding; Q0105_misfolding; Q0130_misfolding; Q0250_misfolding; Q0275_misfolding; YAL039C_misfolding; YAL044C_misfolding; YAR035W_misfolding; YBL013W_misfolding; YBL030C_misfolding; YBL045C_misfolding; YBL064C_misfolding; YBL080C_misfolding; YBL098W_misfolding; YBL099W_misfolding; YBR003W_misfolding; YBR026C_misfolding; YBR035C_misfolding; YBR039W_misfolding; YBR084W_misfolding; YBR085W_misfolding; YBR147W_misfolding; YBR176W_misfolding; YBR192W_misfolding; YBR221C_misfolding; YBR263W_misfolding; YBR291C_misfolding; YCL004W_misfolding; YCL009C_misfolding; YCL017C_misfolding; YCL064C_misfolding; YCR024C_misfolding; YDL004W_misfolding; YDL066W_misfolding; YDL067C_misfolding; YDL085W_misfolding; YDL120W_misfolding; YDL131W_misfolding; YDL142C_misfolding; YDL171C_misfolding; YDL174C_misfolding; YDL178W_misfolding; YDL198C_misfolding; YDL215C_misfolding; YDR019C_misfolding; YDR036C_misfolding; YDR058C_misfolding; YDR148C_misfolding; YDR178W_misfolding; YDR204W_misfolding; YDR231C_misfolding; YDR232W_misfolding; YDR234W_misfolding; YDR236C_misfolding; YDR256C_misfolding; YDR268W_misfolding; YDR298C_misfolding; YDR322C_A_misfolding; YDR376W_misfolding; YDR377W_misfolding; YDR487C_misfolding; YDR508C_misfolding; YDR529C_misfolding; YDR538W_misfolding; YEL006W_misfolding; YEL039C_misfolding; YER014W_misfolding; YER053C_misfolding; YER061C_misfolding; YER069W_misfolding; YER073W_misfolding; YER086W_misfolding; YER087W_misfolding; YER141W_misfolding; YER170W_misfolding; YER178W_misfolding; YER183C_misfolding; YFL030W_misfolding; YFR033C_misfolding; YGL063W_misfolding; YGL080W_misfolding; YGL104C_misfolding; YGL119W_misfolding; YGL125W_misfolding; YGL187C_misfolding; YGL191W_misfolding; YGL256W_misfolding; YGR012W_misfolding; YGR046W_misfolding; YGR062C_misfolding; YGR096W_misfolding; YGR110W_misfolding; YGR171C_misfolding; YGR183C_misfolding; YGR193C_misfolding; YGR243W_misfolding; YGR244C_misfolding; YGR255C_misfolding; YGR286C_misfolding; YGR287C_misfolding; YHL018W_misfolding; YHR001W_A_misfolding; YHR002W_misfolding; YHR008C_misfolding; YHR011W_misfolding; YHR037W_misfolding; YHR051W_misfolding; YHR067W_misfolding; YHR091C_misfolding; YHR100C_misfolding; YHR162W_misfolding; YHR208W_misfolding; YIL006W_misfolding; YIL094C_misfolding; YIL111W_misfolding; YIL125W_misfolding; YIL134W_misfolding; YIL155C_misfolding; YIL160C_misfolding; YJL003W_misfolding; YJL045W_misfolding; YJL046W_misfolding; YJL071W_misfolding; YJL133W_misfolding; YJL166W_misfolding; YJL180C_misfolding; YJL200C_misfolding; YJR016C_misfolding; YJR019C_misfolding; YJR048W_misfolding; YJR051W_misfolding; YJR077C_misfolding; YJR095W_misfolding; YJR121W_misfolding; YKL016C_misfolding; YKL026C_misfolding; YKL029C_misfolding; YKL055C_misfolding; YKL085W_misfolding; YKL087C_misfolding; YKL106W_misfolding; YKL120W_misfolding; YKL132C_misfolding; YKL141W_misfolding; YKL148C_misfolding; YKL150W_misfolding; YKL192C_misfolding; YKL194C_misfolding.
Boundary reactions, mitochondrion, closed by default: YKR052C_misfolding; YKR066C_misfolding; YLL001W_misfolding; YLL041C_misfolding; YLL060C_misfolding; YLR089C_misfolding; YLR142W_misfolding; YLR164W_misfolding; YLR201C_misfolding; YLR239C_misfolding; YLR295C_misfolding; YLR342W_misfolding; YLR348C_misfolding; YLR355C_misfolding; YLR382C_misfolding; YLR393W_misfolding; YLR395C_misfolding; YML008C_misfolding; YML042W_misfolding; YML054C_misfolding; YML081C_A_misfolding; YML086C_misfolding; YML110C_misfolding; YML120C_misfolding; YMR056C_misfolding; YMR062C_misfolding; YMR083W_misfolding; YMR108W_misfolding; YMR110C_misfolding; YMR145C_misfolding; YMR189W_misfolding; YMR207C_misfolding; YMR241W_misfolding; YMR243C_misfolding; YMR256C_misfolding; YMR267W_misfolding; YMR293C_misfolding; YMR301C_misfolding; YNL003C_misfolding; YNL037C_misfolding; YNL052W_misfolding; YNL071W_misfolding; YNL073W_misfolding; YNL130C_misfolding; YNL169C_misfolding; YNL256W_misfolding; YNL315C_misfolding; YNR001C_misfolding; YNR041C_misfolding; YOL033W_misfolding; YOL077W_A_misfolding; YOL096C_misfolding; YOL140W_misfolding; YOR040W_misfolding; YOR065W_misfolding; YOR100C_misfolding; YOR108W_misfolding; YOR125C_misfolding; YOR130C_misfolding; YOR136W_misfolding; YOR142W_misfolding; YOR176W_misfolding; YOR196C_misfolding; YOR221C_misfolding; YOR222W_misfolding; YOR226C_misfolding; YOR241W_misfolding; YOR285W_misfolding; YOR286W_misfolding; YOR316C_misfolding; YOR334W_misfolding; YOR374W_misfolding; YPL040C_misfolding; YPL059W_misfolding; YPL078C_misfolding; YPL097W_misfolding; YPL104W_misfolding; YPL132W_misfolding; YPL134C_misfolding; YPL135W_misfolding; YPL148C_misfolding; YPL172C_misfolding; YPL188W_misfolding; YPL206C_misfolding; YPL252C_misfolding; YPL271W_misfolding; YPR001W_misfolding; YPR006C_misfolding; YPR011C_misfolding; YPR020W_misfolding; YPR021C_misfolding; YPR047W_misfolding; YPR058W_misfolding; YPR113W_misfolding; YPR140W_misfolding; YPR191W_misfolding; YLR059C_misfolding; YOR004W_misfolding.
Boundary reactions, endoplasmic reticulum, leaves the system: YAL022C_misfolding_acc; YAL023C_M9_misfolding_acc; YAL026C_misfolding_acc; YAL053W_M9_misfolding_acc; YAR071W_M9_misfolding_acc; YBL011W_misfolding_acc; YBL020W_misfolding_acc; YBL042C_misfolding_acc; YBL082C_misfolding_acc; YBL091C_misfolding_acc; YBR002C_misfolding_acc; YBR004C_GPI_G6_M9_misfolding_acc; YBR021W_misfolding_acc; YBR023C_misfolding_acc; YBR029C_misfolding_acc; YBR036C_M9_misfolding_acc; YBR038W_M9_misfolding_acc; YBR041W_M9_misfolding_acc; YBR058C_A_misfolding_acc; YBR068C_misfolding_acc; YBR069C_misfolding_acc; YBR070C_misfolding_acc; YBR092C_M9_misfolding_acc; YBR093C_M9_misfolding_acc; YBR097W_misfolding_acc; YBR110W_M9_misfolding_acc; YBR127C_misfolding_acc; YBR132C_misfolding_acc; YBR159W_misfolding_acc; YBR161W_misfolding_acc; YBR183W_misfolding_acc; YBR199W_misfolding_acc; YBR229C_M9_misfolding_acc; YBR235W_misfolding_acc; YBR241C_M9_misfolding_acc; YBR243C_misfolding_acc; YBR265W_misfolding_acc; YBR293W_M9_misfolding_acc; YBR294W_M9_misfolding_acc; YBR295W_misfolding_acc; YBR296C_misfolding_acc; YBR298C_misfolding_acc; YBR299W_misfolding_acc; YCL005W_A_misfolding_acc; YCL025C_misfolding_acc; YCL035C_DSB_misfolding_acc; YCL038C_misfolding_acc; YCL043C_DSB_M9_misfolding_acc; YCL052C_M9_misfolding_acc; YCL069W_M9_misfolding_acc; YCR010C_misfolding_acc; YCR011C_M9_misfolding_acc; YCR024C_A_misfolding_acc; YCR028C_misfolding_acc; YCR034W_misfolding_acc; YCR037C_M9_misfolding_acc; YCR048W_misfolding_acc; YCR068W_M9_misfolding_acc; YCR075C_M9_misfolding_acc; YCR083W_DSB_misfolding_acc; YCR098C_M9_misfolding_acc; YDL015C_misfolding_acc; YDL024C_M9_misfolding_acc; YDL052C_misfolding_acc; YDL093W_M9_misfolding_acc; YDL095W_M9_misfolding_acc; YDL210W_misfolding_acc; YDL245C_misfolding_acc; YDL247W_misfolding_acc; YDR038C_misfolding_acc; YDR039C_misfolding_acc; YDR040C_misfolding_acc; YDR044W_DSB_misfolding_acc; YDR046C_misfolding_acc; YDR062W_misfolding_acc; YDR093W_misfolding_acc; YDR105C_misfolding_acc; YDR135C_misfolding_acc; YDR196C_misfolding_acc; YDR261C_M9_misfolding_acc; YDR270W_misfolding_acc; YDR284C_misfolding_acc; YDR294C_misfolding_acc; YDR297W_misfolding_acc; YDR302W_misfolding_acc; YDR342C_M9_misfolding_acc; YDR343C_M9_misfolding_acc; YDR345C_M9_misfolding_acc; YDR352W_misfolding_acc; YDR353W_DSB_misfolding_acc; YDR367W_misfolding_acc; YDR371W_M9_misfolding_acc; YDR373W_misfolding_acc; YDR384C_misfolding_acc; YDR387C_misfolding_acc; YDR437W_GPI_G6_misfolding_acc; YDR452W_M9_misfolding_acc; YDR453C_DSB_misfolding_acc; YDR456W_M9_misfolding_acc; YDR481C_M9_misfolding_acc; YDR483W_M9_misfolding_acc; YDR497C_M9_misfolding_acc; YDR503C_misfolding_acc; YDR513W_DSB_misfolding_acc; YDR536W_M9_misfolding_acc; YEL004W_misfolding_acc; YEL017C_A_misfolding_acc; YEL024W_DSB_misfolding_acc; YEL027W_misfolding_acc; YEL031W_misfolding_acc; YEL042W_M9_misfolding_acc; YEL051W_misfolding_acc; YEL063C_misfolding_acc; YEL069C_misfolding_acc; YER005W_misfolding_acc; YER019W_misfolding_acc; YER026C_misfolding_acc; YER056C_misfolding_acc; YER060W_misfolding_acc; YER060W_A_misfolding_acc; YER070W_DSB_misfolding_acc; YER091C_misfolding_acc; YER119C_misfolding_acc; YFL011W_M9_misfolding_acc; YFL018C_DSB_misfolding_acc; YFL054C_misfolding_acc; YFL055W_misfolding_acc; YFR019W_misfolding_acc; YGL001C_misfolding_acc; YGL006W_misfolding_acc; YGL008C_misfolding_acc; YGL012W_misfolding_acc; YGL022W_M9_misfolding_acc; YGL027C_M9_misfolding_acc; YGL038C_M9_misfolding_acc; YGL047W_misfolding_acc; YGL055W_misfolding_acc; YGL065C_M9_misfolding_acc; YGL077C_M9_misfolding_acc; YGL084C_misfolding_acc; YGL142C_GPI_G6_misfolding_acc; YGL156W_misfolding_acc; YGL167C_misfolding_acc; YGL186C_misfolding_acc; YGL225W_M9_misfolding_acc; YGL255W_misfolding_acc; YGR020C_misfolding_acc; YGR032W_misfolding_acc; YGR036C_misfolding_acc; YGR055W_misfolding_acc.
Boundary reactions, endoplasmic reticulum, leaves the system: YGR060W_misfolding_acc; YGR065C_misfolding_acc; YGR121C_misfolding_acc; YGR138C_misfolding_acc; YGR143W_M9_misfolding_acc; YGR157W_misfolding_acc; YGR170W_misfolding_acc; YGR175C_misfolding_acc; YGR191W_misfolding_acc; YGR209C_DSB_misfolding_acc; YGR216C_GPI_G6_misfolding_acc; YGR227W_M9_misfolding_acc; YGR247W_misfolding_acc; YGR260W_misfolding_acc; YGR282C_M9_misfolding_acc; YGR289C_M9_misfolding_acc; YGR292W_misfolding_acc; YHL003C_M9_misfolding_acc; YHL016C_misfolding_acc; YHL036W_misfolding_acc; YHR007C_misfolding_acc; YHR039C_A_misfolding_acc; YHR042W_misfolding_acc; YHR072W_misfolding_acc; YHR079C_M9_misfolding_acc; YHR092C_M9_misfolding_acc; YHR094C_M9_misfolding_acc; YHR096C_M9_misfolding_acc; YHR106W_DSB_misfolding_acc; YHR123W_misfolding_acc; YHR190W_misfolding_acc; YHR215W_M9_misfolding_acc; YIL009W_misfolding_acc; YIL010W_DSB_misfolding_acc; YIL013C_M9_misfolding_acc; YIL023C_M9_misfolding_acc; YIL043C_misfolding_acc; YIL048W_misfolding_acc; YIL066C_DSB_misfolding_acc; YIL099W_misfolding_acc; YIL124W_misfolding_acc; YIL162W_M9_misfolding_acc; YIR028W_misfolding_acc; YIR037W_DSB_misfolding_acc; YIR038C_misfolding_acc; YJL062W_GPI_G6_M9_misfolding_acc; YJL091C_GPI_G6_misfolding_acc; YJL097W_misfolding_acc; YJL100W_misfolding_acc; YJL129C_M9_misfolding_acc; YJL134W_misfolding_acc; YJL137C_OG_M1_misfolding_acc; YJL139C_M9_misfolding_acc; YJL196C_misfolding_acc; YJL198W_misfolding_acc; YJL212C_M9_misfolding_acc; YJL214W_M9_misfolding_acc; YJL219W_M9_misfolding_acc; YJR001W_misfolding_acc; YJR013W_GPI_G6_misfolding_acc; YJR040W_misfolding_acc; YJR073C_misfolding_acc; YJR104C_DSB_misfolding_acc; YJR131W_DSB_M9_misfolding_acc; YJR143C_M9_misfolding_acc; YJR152W_misfolding_acc; YJR153W_M9_misfolding_acc; YJR158W_misfolding_acc; YJR160C_misfolding_acc; YKL004W_M9_misfolding_acc; YKL008C_M9_misfolding_acc; YKL080W_misfolding_acc; YKL094W_misfolding_acc; YKL103C_M9_misfolding_acc; YKL146W_misfolding_acc; YKL165C_GPI_G6_M9_misfolding_acc; YKL174C_misfolding_acc; YKL188C_M9_misfolding_acc; YKL212W_misfolding_acc; YKL217W_misfolding_acc; YKL220C_M9_misfolding_acc; YKR031C_misfolding_acc; YKR039W_misfolding_acc; YKR053C_M9_misfolding_acc; YKR058W_OG_M1_misfolding_acc; YKR061W_M9_misfolding_acc; YKR093W_misfolding_acc; YLL015W_M9_misfolding_acc; YLL028W_misfolding_acc; YLL031C_GPI_G6_M9_misfolding_acc; YLL043W_misfolding_acc; YLL048C_M9_misfolding_acc; YLL051C_M9_misfolding_acc; YLL052C_misfolding_acc; YLL053C_misfolding_acc; YLL061W_misfolding_acc; YLR020C_misfolding_acc; YLR038C_DSB_misfolding_acc; YLR043C_DSB_misfolding_acc; YLR047C_M9_misfolding_acc; YLR056W_misfolding_acc; YLR057W_DSB_M9_misfolding_acc; YLR081W_misfolding_acc; YLR092W_misfolding_acc; YLR100W_misfolding_acc; YLR109W_DSB_misfolding_acc; YLR130C_misfolding_acc; YLR138W_misfolding_acc; YLR155C_M9_misfolding_acc; YLR157C_M9_misfolding_acc; YLR158C_M9_misfolding_acc; YLR160C_M9_misfolding_acc; YLR214W_M9_misfolding_acc; YLR237W_misfolding_acc; YLR240W_misfolding_acc; YLR242C_M9_misfolding_acc; YLR244C_misfolding_acc; YLR260W_misfolding_acc; YLR286C_M9_misfolding_acc; YLR299W_M9_misfolding_acc; YLR300W_M9_misfolding_acc; YLR305C_misfolding_acc; YLR307W_M9_misfolding_acc; YLR308W_M9_misfolding_acc; YLR372W_misfolding_acc; YLR386W_misfolding_acc; YLR447C_misfolding_acc; YLR450W_M9_misfolding_acc; YML059C_misfolding_acc; YML075C_M9_misfolding_acc; YML123C_misfolding_acc; YML125C_misfolding_acc; YML130C_DSB_M9_misfolding_acc; YMR006C_GPI_G6_M9_misfolding_acc; YMR008C_GPI_G6_M9_misfolding_acc; YMR011W_M9_misfolding_acc; YMR013C_misfolding_acc; YMR015C_misfolding_acc; YMR054W_misfolding_acc; YMR058W_M9_misfolding_acc; YMR087W_DSB_misfolding_acc; YMR088C_M9_misfolding_acc; YMR162C_misfolding_acc; YMR202W_misfolding_acc; YMR272C_misfolding_acc; YMR281W_misfolding_acc; YMR296C_misfolding_acc; YMR298W_misfolding_acc; YMR306W_M9_misfolding_acc; YMR319C_misfolding_acc.
Boundary reactions, endoplasmic reticulum, leaves the system: YNL029C_M9_misfolding_acc; YNL038W_GPI_G6_misfolding_acc; YNL048W_M9_misfolding_acc; YNL065W_misfolding_acc; YNL101W_misfolding_acc; YNL142W_M9_misfolding_acc; YNL192W_misfolding_acc; YNL219C_misfolding_acc; YNL268W_misfolding_acc; YNL270C_misfolding_acc; YNL275W_misfolding_acc; YNL280C_misfolding_acc; YNL318C_misfolding_acc; YNL325C_misfolding_acc; YNR008W_misfolding_acc; YNR013C_misfolding_acc; YNR016C_misfolding_acc; YNR019W_misfolding_acc; YNR030W_misfolding_acc; YNR056C_misfolding_acc; YNR060W_M9_misfolding_acc; YNR067C_M9_misfolding_acc; YNR072W_misfolding_acc; YOL011W_GPI_G6_M9_misfolding_acc; YOL020W_misfolding_acc; YOL065C_misfolding_acc; YOL075C_M9_misfolding_acc; YOL092W_M9_misfolding_acc; YOL103W_M9_misfolding_acc; YOL122C_misfolding_acc; YOL130W_misfolding_acc; YOL152W_misfolding_acc; YOL156W_M9_misfolding_acc; YOR002W_misfolding_acc; YOR011W_misfolding_acc; YOR067C_misfolding_acc; YOR071C_misfolding_acc; YOR081C_M9_misfolding_acc; YOR099W_M9_misfolding_acc; YOR149C_GPI_G6_M9_misfolding_acc; YOR161C_M9_misfolding_acc; YOR171C_misfolding_acc; YOR175C_misfolding_acc; YOR190W_M9_misfolding_acc; YOR192C_misfolding_acc; YOR245C_misfolding_acc; YOR270C_misfolding_acc; YOR273C_misfolding_acc; YOR306C_M9_misfolding_acc; YOR311C_M9_misfolding_acc; YOR321W_M9_misfolding_acc; YOR332W_misfolding_acc; YOR348C_M9_misfolding_acc; YOR377W_misfolding_acc; YOR381W_M9_misfolding_acc; YOR384W_M9_misfolding_acc; YPL036W_misfolding_acc; YPL053C_M9_misfolding_acc; YPL057C_misfolding_acc; YPL060W_M9_misfolding_acc; YPL076W_GPI_G6_misfolding_acc; YPL087W_misfolding_acc; YPL091W_DSB_misfolding_acc; YPL092W_misfolding_acc; YPL096C_A_misfolding_acc; YPL147W_M9_misfolding_acc; YPL175W_GPI_G6_misfolding_acc; YPL189W_misfolding_acc; YPL221W_M9_misfolding_acc; YPL227C_M9_misfolding_acc; YPL234C_misfolding_acc; YPL244C_M9_misfolding_acc; YPL265W_misfolding_acc; YPL274W_M9_misfolding_acc; YPR003C_misfolding_acc; YPR026W_M9_misfolding_acc; YPR036W_misfolding_acc; YPR121W_misfolding_acc; YPR138C_misfolding_acc; YPR139C_M9_misfolding_acc; YPR156C_misfolding_acc; YPR159W_M9_misfolding_acc; YPR183W_misfolding_acc; YPR192W_misfolding_acc; sec_BIP_NEFS_complex; sec_PDI1_ERV2_Ero1p_complex; sec_Rot2p_complex; sec_Kar2p_complex; sec_Pdi1p_complex; sec_Mnl1p_Pdi1p_complex; sec_pdi1p_ero1p_complex; sec_acc_Kar2p_complex; YAL007C_misfolding_acc; YAR002C_A_misfolding_acc; YBL040C_misfolding_acc; YBL050W_misfolding_acc; YBR015C_M9_misfolding_acc; YBR170C_misfolding_acc; YBR171W_M9_misfolding_acc; YBR201W_misfolding_acc; YBR254C_misfolding_acc; YBR283C_misfolding_acc; YCL001W_misfolding_acc; YCR017C_GPI_G6_M9_misfolding_acc; YCR044C_misfolding_acc; YCR067C_M9_misfolding_acc; YDL126C_misfolding_acc; YDL145C_misfolding_acc; YDL192W_misfolding_acc; YDL232W_misfolding_acc; YDR057W_DSB_M9_misfolding_acc; YDR086C_misfolding_acc; YDR238C_misfolding_acc; YDR245W_misfolding_acc; YDR246W_misfolding_acc; YDR292C_misfolding_acc; YDR331W_DSB_GPI_G6_M9_misfolding_acc; YDR358W_misfolding_acc; YDR434W_GPI_G6_M9_misfolding_acc; YDR472W_misfolding_acc; YEL002C_M9_misfolding_acc; YEL036C_misfolding_acc; YER001W_M9_misfolding_acc; YER019C_A_misfolding_acc; YER083C_M9_misfolding_acc; YER087C_B_misfolding_acc; YER100W_misfolding_acc; YFL025C_GPI_G6_M9_misfolding_acc; YFL038C_misfolding_acc; YFR051C_misfolding_acc; YGL020C_misfolding_acc; YGL137W_misfolding_acc; YGL200C_misfolding_acc; YGL226C_A_misfolding_acc; YGR048W_misfolding_acc; YGR199W_M9_misfolding_acc; YGR284C_misfolding_acc; YHR108W_misfolding_acc; YHR188C_DSB_GPI_G6_M9_misfolding_acc; YHR204W_M9_misfolding_acc; YIL004C_misfolding_acc; YIL016W_misfolding_acc; YIL030C_misfolding_acc; YIL039W_M9_misfolding_acc; YIL076W_misfolding_acc; YIR022W_M9_misfolding_acc; YJL002C_M9_misfolding_acc; YJL034W_misfolding_acc; YJL183W_misfolding_acc; YJL186W_M9_misfolding_acc.
Boundary reactions, endoplasmic reticulum, leaves the system: YJR010C_A_misfolding_acc; YJR075W_M9_misfolding_acc; YKL073W_M9_misfolding_acc; YKL135C_misfolding_acc; YKL154W_misfolding_acc; YKR068C_misfolding_acc; YLR066W_M9_misfolding_acc; YLR078C_misfolding_acc; YLR088W_GPI_G6_M9_misfolding_acc; YLR207W_M9_misfolding_acc; YLR378C_misfolding_acc; YLR459W_GPI_G6_misfolding_acc; YML012W_misfolding_acc; YML013W_misfolding_acc; YML019W_DSB_misfolding_acc; YML029W_misfolding_acc; YML055W_misfolding_acc; YML077W_misfolding_acc; YML115C_M9_misfolding_acc; YMR022W_misfolding_acc; YMR149W_misfolding_acc; YMR264W_misfolding_acc; YNL287W_misfolding_acc; YNR006W_misfolding_acc; YNR026C_M9_misfolding_acc; YOL013C_misfolding_acc; YOL031C_M9_misfolding_acc; YOR036W_misfolding_acc; YOR069W_misfolding_acc; YOR085W_misfolding_acc; YOR103C_misfolding_acc; YOR106W_misfolding_acc; YOR115C_misfolding_acc; YOR254C_misfolding_acc; YPL010W_misfolding_acc; YPL050C_misfolding_acc; YPL085W_misfolding_acc; YPL094C_misfolding_acc; YPL210C_misfolding_acc; YPL218W_misfolding_acc; YPR029C_misfolding_acc; YPR037C_DSB_misfolding_acc; YPR173C_misfolding_acc; YLL024C_misfolding_acc; dummyER_DSB_GPI_G6_OG_M1_M9_misfolding_acc; PHO_DSB_M9_misfolding_acc.
Boundary reactions, nucleus, leaves the system: YAL062W_misfolding; YAR015W_misfolding; YBL033C_misfolding; YBR034C_misfolding; YBR046C_misfolding; YBR111C_misfolding; YBR117C_misfolding; YBR145W_misfolding; YBR244W_misfolding; YBR249C_misfolding; YBR252W_misfolding; YCL047C_misfolding; YCL050C_misfolding; YCR053W_misfolding; YDL042C_misfolding; YDL080C_misfolding; YDL205C_misfolding; YDL236W_misfolding; YDR009W_misfolding; YDR035W_misfolding; YDR098C_misfolding; YDR173C_misfolding; YDR191W_misfolding; YDR208W_misfolding; YDR315C_misfolding; YDR354W_misfolding; YDR408C_misfolding; YDR440W_misfolding; YDR454C_misfolding; YDR530C_misfolding; YEL058W_misfolding; YER037W_misfolding; YER042W_misfolding; YER152C_misfolding; YER163C_misfolding; YER174C_misfolding; YFL001W_misfolding; YFL017C_misfolding; YGL026C_misfolding; YGL040C_misfolding; YGL253W_misfolding; YGR010W_misfolding; YGR043C_misfolding; YGR144W_misfolding; YGR180C_misfolding; YGR208W_misfolding; YGR267C_misfolding; YHR043C_misfolding; YHR074W_misfolding; YHR119W_misfolding; YJL026W_misfolding; YJL168C_misfolding; YJR057W_misfolding; YJR105W_misfolding; YJR139C_misfolding; YKR043C_misfolding; YKR072C_misfolding; YLR245C_misfolding; YLR258W_misfolding; YLR328W_misfolding; YLR354C_misfolding; YLR420W_misfolding; YML004C_misfolding; YML082W_misfolding; YML106W_misfolding; YML126C_misfolding; YMR099C_misfolding; YMR226C_misfolding; YNL267W_misfolding; YNL292W_misfolding; YOL052C_misfolding; YOL068C_misfolding; YOL143C_misfolding; YOR074C_misfolding; YOR095C_misfolding; YOR323C_misfolding; YOR375C_misfolding; YPL015C_misfolding; YPL111W_misfolding; YPL212C_misfolding; YPL268W_misfolding; YPR060C_misfolding; YPR062W_misfolding; YPR069C_misfolding; YDL092W_misfolding; YKL122C_misfolding; YMR276W_misfolding; YPL243W_misfolding; YAL025C_misfolding; YBR142W_misfolding; YBR247C_misfolding; YCL031C_misfolding; YCL054W_misfolding; YCL059C_misfolding; YCR057C_misfolding; YCR072C_misfolding; YDL014W_misfolding; YDL031W_misfolding; YDL148C_misfolding; YDL153C_misfolding; YDL213C_misfolding; YDR021W_misfolding; YDR060W_misfolding; YDR087C_misfolding; YDR312W_misfolding; YDR324C_misfolding; YDR339C_misfolding; YDR365C_misfolding; YDR412W_misfolding; YDR449C_misfolding; YDR496C_misfolding; YEL026W_misfolding; YEL055C_misfolding; YER002W_misfolding; YER006W_misfolding; YER082C_misfolding; YER126C_misfolding; YER127W_misfolding; YFL002C_misfolding; YFR001W_misfolding; YGL029W_misfolding; YGL078C_misfolding; YGL111W_misfolding; YGL120C_misfolding; YGL171W_misfolding; YGL246C_misfolding; YGR081C_misfolding; YGR090W_misfolding; YGR103W_misfolding; YGR128C_misfolding; YGR159C_misfolding; YGR245C_misfolding; YGR251W_misfolding; YGR276C_misfolding; YGR280C_misfolding; YHR052W_misfolding; YHR065C_misfolding; YHR066W_misfolding; YHR085W_misfolding; YHR088W_misfolding; YHR148W_misfolding; YHR169W_misfolding; YHR196W_misfolding; YHR197W_misfolding; YIL091C_misfolding; YIL148W_misfolding; YIR026C_misfolding; YJL010C_misfolding; YJL033W_misfolding; YJL050W_misfolding.
Boundary reactions, nucleus, leaves the system: YJL069C_misfolding; YJL109C_misfolding; YJR002W_misfolding; YJR041C_misfolding; YKL009W_misfolding; YKL010C_misfolding; YKL014C_misfolding; YKL021C_misfolding; YKL078W_misfolding; YKL082C_misfolding; YKL099C_misfolding; YKL172W_misfolding; YKL186C_misfolding; YKR024C_misfolding; YKR060W_misfolding; YKR081C_misfolding; YKR094C_misfolding; YLL008W_misfolding; YLL011W_misfolding; YLL034C_misfolding; YLR002C_misfolding; YLR068W_misfolding; YLR106C_misfolding; YLR129W_misfolding; YLR167W_misfolding; YLR175W_misfolding; YLR186W_misfolding; YLR197W_misfolding; YLR221C_misfolding; YLR222C_misfolding; YLR276C_misfolding; YLR336C_misfolding; YLR409C_misfolding; YLR430W_misfolding; YLR449W_misfolding; YML074C_misfolding; YML093W_misfolding; YMR049C_misfolding; YMR093W_misfolding; YMR128W_misfolding; YMR229C_misfolding; YMR290C_misfolding; YNL002C_misfolding; YNL061W_misfolding; YNL075W_misfolding; YNL182C_misfolding; YNL227C_misfolding; YNR038W_misfolding; YNR053C_misfolding; YNR054C_misfolding; YOL010W_misfolding; YOL041C_misfolding; YOL077C_misfolding; YOL144W_misfolding; YOR048C_misfolding; YOR078W_misfolding; YOR206W_misfolding; YOR272W_misfolding; YOR287C_misfolding; YOR294W_misfolding; YOR310C_misfolding; YPL043W_misfolding; YPL093W_misfolding; YPL126W_misfolding; YPL146C_misfolding; YPR112C_misfolding; YPR137W_misfolding; YPR143W_misfolding; YPR144C_misfolding.
Boundary reactions, vacuole, leaves the system: YBL039C_misfolding; YNL129W_misfolding.
Boundary reactions, lipid particle, leaves the system: YBR042C_misfolding; YBR204C_misfolding; YLL012W_misfolding; YMR101C_misfolding; YMR313C_misfolding.
Boundary reactions, peroxisome, leaves the system: YBR180W_misfolding; YDL078C_misfolding; YGL205W_misfolding; YGR154C_misfolding; YKR009C_misfolding; YLR151C_misfolding; YLR284C_misfolding; YNL202W_misfolding.
Boundary reactions, endoplasmic reticulum membrane, leaves the system: sec_SRPC_complex; sec_SRC_complex; sec_SEC61C_complex; sec_SSH1C_complex; sec_SPC_complex; sec_Ssa1_Ydj1_Snl1_complex; sec_SEC61SEC63C_complex; sec_Get1_Get2_complex; sec_GPIR_complex; sec_Bst1p_complex; sec_Per1p_complex; sec_Gup1p_complex; sec_Cwh43p_Gpi7p_Mcd4p_complex; sec_Ted1p_complex; sec_Pmt2p_Pmt5p_Pmt1p_Pmt6p_Pmt4p_Pmt3p_complex; sec_OSTC_complex; sec_Cwh41p_complex; sec_Mns1p_complex; sec_Cue1p_Ubc6p_Ubc7p_Yos9p_Hrd1p_Hrd3p_Der1p_Usa1p_complex; sec_Cue1p_Ubc6p_Ubc7p_Doa10p_complex; sec_Sbh1p_Sss1p_Ssh1p_Cdc48p_Ubx2p_Ufd1p_Npl4p_complex; sec_Cue1p_Ubc6p_Ubc7p_Hrd1p_Hrd3p_Der1p_complex; sec_Sec12p_Sar1p_Sec23p_Sec24p_Emp24p_Erp1p_Erp2p_Erv25p_Bos1p_Bet1p_complex; sec_Sec13p_Sec31p_Sec16p_Sed4p_Sec5p_Sec17p_complex; sec_Sec12p_Sar1p_Sec23p_Sec24p_Bet1p_Bos1p_complex; sec_Sec12p_Sar1p_Sec23p_Sec24p_Erv29p_Bet1p_Bos1p_complex.
Boundary reactions, Golgi membrane, leaves the system: sec_Ypt1p_Uso1p_bug1p_Bet3p_Bet5p_Trs20p_Trs23p_Trs31p_Trs33p_complex; sec_MPOLI_complex; sec_MPoLII_complex; sec_Kre2p_ktr1p_ktr3p_complex; sec_Mnn1p_Mnn2p_Mnn5p_complex; sec_Mnn1p_complex; sec_Arf1p_Gea1p_Gea2p_Rer1p_Erd2p_Cop1p_Sec26p_Sec27p_Sec21p_Ret2p_Sec28p_Ret3p_complex; sec_Rer1p_Ret2p_Cop1p_Sec27p_Sec21p_Bet1p_complex.
Boundary reactions, Golgi, leaves the system: sec_Och1p_complex.